Fatty acid activation in an organism or community that the file does not name
Subsystem of 49688 (SBRG/Pseudomonas_putida_GEMs), a genome-scale metabolic model of an organism or community that the file does not name. It holds 7 reactions and 2 genes.
The model file names no subsystems; reactions are grouped by the subsystem or pathway that their identifiers have in BiGG, VMH, KEGG or MetaCyc, so a group may be only a fragment of its pathway.

reaction | equation | compartment | EC | gene rule | PMID
C160 fatty acid activation | ATP + CoA + Hexadecanoate (n-C16:0) => AMP + Palmitoyl-CoA (n-C16:0CoA) + Diphosphate | cytosol | 6.2.1.3 | PP_4549 or PP_4550 | -
fatty acid CoA ligase hexadecenoate | ATP + CoA + Hexadecenoate (n-C16:1) => AMP + Hexadecenoyl-CoA (n-C16:1CoA) + Diphosphate | cytosol | 6.2.1.3 | PP_4549 or PP_4550 | -
C180 fatty acid activation | ATP + CoA + Octadecanoate (n-C18:0) => AMP + Diphosphate + Stearoyl-CoA (n-C18:0CoA) | cytosol | 6.2.1.3 | PP_4549 or PP_4550 | -
fatty acid CoA ligase | ATP + CoA + Vaccenic acid => AMP + Diphosphate + Vaccenyl coenzyme A | cytosol | 6.2.1.3 | PP_4549 or PP_4550 | -
C181 fatty acid activation | ATP + CoA + Octadecenoate (n-C18:1) => AMP + Octadecenoyl-CoA (n-C18:1CoA) + Diphosphate | cytosol | 6.2.1.3 | PP_4549 or PP_4550 | -
fatty acid CoA ligase | ATP + CoA + Linoleic acid (all cis C18:2) n-6 => AMP + Linoleic coenzyme A + Diphosphate | cytosol | 6.2.1.3 | PP_4549 or PP_4550 | -
fatty acid CoA ligase octanoate | ATP + CoA + Octanoate (n-C8:0) => AMP + Octanoyl-CoA (n-C8:0CoA) + Diphosphate | cytosol | 6.2.1.2 | PP_4549 or PP_4550 | -